# Cardiolipin Biosynthesis CL(i-14:0/a-15:0/a-15:0/18:0) (SMP0418046)

Organism: Mus musculus
Category: Metabolite Pathway / Metabolic

## Summary
Cardiolipin (CL) is an important component of the inner mitochondrial membrane where it constitutes about 20% of the total lipid composition. It is essential for the optimal function of numerous enzymes that are involved in mitochondrial energy metabolism (Wikipedia). Cardiolipin biosynthesis occurs mainly in the mitochondria, but there also exists an alternative synthesis route for CDP-diacylglycerol that takes place in the endoplasmic reticulum. This second route may supplement this pathway. All membrane-localized enzymes are coloured dark green in the image. First, dihydroxyacetone phosphate (or glycerone phosphate) from glycolysis is used by the cytosolic enzyme glycerol-3-phosphate dehydrogenase [NAD(+)] to synthesize sn-glycerol 3-phosphate. Second, the mitochondrial outer membrane enzyme glycerol-3-phosphate acyltransferase esterifies an acyl-group to the sn-1 position of sn-glycerol 3-phosphate to form 1-acyl-sn-glycerol 3-phosphate (lysophosphatidic acid or LPA). Third, the enzyme 1-acyl-sn-glycerol-3-phosphate acyltransferase converts LPA into phosphatidic acid (PA or 1,2-diacyl-sn-glycerol 3-phosphate) by esterifying an acyl-group to the sn-2 position of the glycerol backbone. PA is then transferred to the inner mitochondrial membrane to continue cardiolipin synthesis. Fourth, magnesium-dependent phosphatidate cytidylyltransferase catalyzes the conversion of PA into CDP-diacylglycerol. Fifth, CDP-diacylglycerol--glycerol-3-phosphate 3-phosphatidyltransferase synthesizes phosphatidylglycerophosphate (PGP). Sixth, phosphatidylglycerophosphatase and protein-tyrosine phosphatase dephosphorylates PGP to form phosphatidylglycerol (PG). Last, cardiolipin synthase catalyzes the synthesis of cardiolipin by transferring a phosphatidyl group from a second CDP-diacylglycerol to PG. It requires a divalent metal cation cofactor.

## References
PMID 3027100, PMID 3755721, PMID 3015943, PMID 1721057, PMID 16682971, PMID 16141072